Miscellaneous in Klebsiella pneumoniae UHKPC04
Subsystem of AGORA2 Klebsiella pneumoniae UHKPC04, a genome-scale metabolic model of Klebsiella pneumoniae UHKPC04, version 2.01. It holds 17 reactions and 40 genes.
Reactions are grouped by the subsystem they have in other AGORA2 strains.

- ADP + beta-L-Aldose 1-phosphate ⇌ ADP-aldose + hydrogenphosphate in the cytoplasm. ADP:alpha-D-aldose-1-phosphate adenylyltransferase, encoded by WP_002915159.1.
- Amide + Water ⇌ R total + Ammonium in the cytoplasm. Amide hydrolase, encoded by HK33_RS15505.
- 2,3-bisphosphonato-D-glycerate(5-) + ATP + proton ⇌ ADP + Cyclic 2,3-bisphospho-D-glycerate + hydrogenphosphate in the cytoplasm. cyclic 2,3-diphosphoglycerate synthase, encoded by HK33_RS16280 or WP_002915113.1.
- L-arginine + Glyceraldehyde 3-phosphate ⇌ proton + L-N2-(2-Carboxyethyl)arginine + hydrogenphosphate in the cytoplasm. D-Glyceraldehyde 3-phosphate phosphatase, encoded by WP_002918382.1 or HK33_RS25480.
- Carbon dioxide + Water ⇌ proton + Bicarbonate in the cytoplasm. Carboxylic Acid Dissociation (EC 4.2.1.1), encoded by HK33_RS13235 or WP_002907811.1 or HK33_RS05165 or WP_004152196.1 or HK33_RS20025 or WP_004152949.1 or WP_002888821.1.
- Peptidylproline-(Omega=0) ⇌ Peptidylproline-(Omega=180) in the cytoplasm. Peptidylproline Cis-Trans-Isomerase (EC 5.2.1.8), encoded by WP_002891856.1 or WP_002920140.1.
- N-Substituted-Aminoacyl-tRNA + Water → N-Substituted-Amino-Acid + tRNA in the cytoplasm. Aminoacyl-tRNA Aminoacylhydrolase (EC 3.1.1.29), encoded by HK33_RS04730.
- Peptide-L-Aspartate + 2-Oxoglutarate + O2 → Peptide-3-Hydroxy-L-Aspartate + Carbon dioxide + Succinate in the cytoplasm. Peptide-L-Aspartate, 2-Oxoglutarate:Oxygen Oxidoreductase (3-Hydroxylating) (EC 1.14.11.16), encoded by WP_004188912.1.
- GTP + erythro-5-hydroxy-L-lysinium(1+) ⇌ 5-phosphonooxy-L-lysine + GDP in the cytoplasm. GTP:5-Hydroxy-L-Lysine O-Phosphotransferase (EC 2.7.1.81), encoded by WP_002913833.1.
- 2-Oxocarboxylate + proton ⇌ Aldehyde + Carbon dioxide in the cytoplasm. 2-Oxo-acid carboxy-lyase, encoded by HK33_RS01695.
- Primary alcohol + Nicotinamide adenine dinucleotide ⇌ Aldehyde + proton + Nicotinamide adenine dinucleotide - reduced in the cytoplasm. primary_alcohol:NAD+ oxidoreductase, encoded by HK33_RS10515 or WP_002901714.1 or WP_002886990.1 or WP_004151585.1 or HK33_RS05155 or HK33_RS07760 or HK33_RS14445 or WP_002901258.1 or WP_004151427.1 or HK33_RS07630 or WP_004151164.1 or HK33_RS13230 or WP_002904422.1 or HK33_RS17025.
- 2-Hydroxymethylnaphthalene + Nicotinamide adenine dinucleotide ⇌ 2-Naphthaldehyde + proton + Nicotinamide adenine dinucleotide - reduced in the cytoplasm. alcohol:NAD+ oxidoreductase, encoded by HK33_RS17025 or HK33_RS13230 or WP_002904422.1 or HK33_RS07630 or WP_004151164.1 or WP_004151427.1 or HK33_RS14445 or HK33_RS07760 or WP_002901258.1 or WP_004151585.1 or HK33_RS05155 or HK33_RS10515 or WP_002886990.1 or WP_002901714.1.
- 1-Hydroxymethylnaphthalene + Nicotinamide adenine dinucleotide ⇌ 1-Naphthaldehyde + proton + Nicotinamide adenine dinucleotide - reduced in the cytoplasm. alcohol:NAD+ oxidoreductase, encoded by WP_004151427.1 or HK33_RS07630 or WP_004151164.1 or HK33_RS13230 or WP_002904422.1 or HK33_RS17025 or HK33_RS10515 or WP_002901714.1 or WP_002886990.1 or WP_004151585.1 or HK33_RS05155 or HK33_RS07760 or HK33_RS14445 or WP_002901258.1.
- Water + Phosphate monoester ⇌ proton + alcohol + hydrogenphosphate in the cytoplasm. Orthophosphoric-monoester phosphohydrolase (alkaline optimum), encoded by WP_004151530.1 or WP_002895889.1.
- Nicotinamide adenine dinucleotide + Peptide diphthamide ⇌ proton + Nicotinamide + Peptide N-(ADP-D-ribosyl)diphthamide in the cytoplasm. NAD+:peptide-diphthamide N-(ADP-D-ribosyl)transferase, encoded by HK33_RS07975 or WP_002887787.1.
- Hydrogen peroxide + methanol → formaldehyde + 2 Water in the cytoplasm. Peroxidase (Multiple Substrates) (EC 1.11.1.21, 1.11.1.6, 1.11.1.7), encoded by HK33_RS00905 or HK33_RS12540 or WP_002898921.1 or HK33_RS12540.
- Secondary alcohol + Nicotinamide adenine dinucleotide ⇌ proton + Ketone + Nicotinamide adenine dinucleotide - reduced in the cytoplasm. Secondary_alcohol:NAD+ oxidoreductase, encoded by WP_004151585.1 or HK33_RS05155 or HK33_RS10515 or WP_002901714.1 or WP_002886990.1 or HK33_RS07760 or HK33_RS14445 or WP_002901258.1 or HK33_RS07630 or WP_004151164.1 or WP_004151427.1 or HK33_RS17025 or HK33_RS13230 or WP_002904422.1.

Genes: WP_002915159.1, HK33_RS15505, HK33_RS16280, WP_002915113.1, WP_002918382.1, HK33_RS25480, HK33_RS13235, WP_002907811.1, HK33_RS05165, WP_004152196.1, HK33_RS20025, WP_004152949.1, WP_002888821.1, WP_002891856.1, WP_002920140.1, HK33_RS04730, WP_004188912.1, WP_002913833.1, HK33_RS01695, HK33_RS17025, HK33_RS13230, WP_002904422.1, HK33_RS07630, WP_004151164.1, WP_004151427.1, HK33_RS14445, HK33_RS07760, WP_002901258.1, WP_004151585.1, HK33_RS05155, HK33_RS10515, WP_002886990.1, WP_002901714.1, WP_004151530.1, WP_002895889.1, HK33_RS07975, WP_002887787.1, HK33_RS00905, HK33_RS12540, WP_002898921.1